Pentose phosphate pathway in Hoylesella oralis ATCC 33269
Subsystem of 873533.3 (emmamglass/ProbioticsAndWomensHealth), a genome-scale metabolic model of Hoylesella oralis ATCC 33269. It holds 12 reactions and 14 genes.
The model file names no subsystems; reactions are grouped by the subsystem or pathway that their identifiers have in BiGG, VMH, KEGG or MetaCyc, so a group may be only a fragment of its pathway.
Gene identifiers with a prefix, such as poc:NCTC13071_00513, appear to be sequence matches in KEGG and can belong to other species.

1. 2-Deoxy-D-Ribose-5-Phosphate Acetaldehyde-Lyase (D-Glyceraldehyde-3-Phosphate-Forming) (rxn00784_c), EC 4.1.2.4
   deoxyribose-5-phosphate <=> Acetaldehyde + Glyceraldehyde3-phosphate  (cytosol)
   Genes: poc:NCTC13071_00513

2. Transketolase (rxn34273_c), EC 2.2.1.1
   alpha-D-Ribose 5-phosphate + D-Xylulose5-phosphate <=> Glyceraldehyde3-phosphate + Sedoheptulose7-phosphate  (cytosol)
   Genes: pro:HMPREF0669_00023

3. D-Fructose 6-phosphate:D-glyceraldehyde-3-phosphate glycolaldehyde transferase (rxn27536_c), EC 2.2.1.1
   D-Xylulose5-phosphate + D-Erythrose4-phosphate <=> Glyceraldehyde3-phosphate + 6-O-phosphonato-beta-D-fructofuranose  (cytosol)
   Genes: pro:HMPREF0669_00023

4. ATP:(R)-glycerate 2-phosphotransferase (rxn27876_c), EC 2.7.1.-, 2.7.1.165, 2.7.1.31
   Glycerate + ATP <=> ADP + H+ + 2-Phospho-D-glycerate  (cytosol)
   Genes: pfus:ADJ77_02915 or caer:CSV91_07250

5. Ribokinase (rxn33469_c), EC 2.7.1.15
   D-Ribose + ATP <=> ADP + H+ + ribose-5-phosphate  (cytosol)
   Genes: mbj:KQ51_01759

6. 5-phosphoribose pyrophosphorylase (rxn38273_c), EC 2.7.6.1
   ribose-5-phosphate + ATP <=> AMP + H+ + PRPP  (cytosol)
   Genes: pdt:Prede_0414

7. 5-phosphoribose isomerase (rxn38284_c), EC 5.3.1.6
   ribose-5-phosphate <=> D-Ribulose5-phosphate  (cytosol)
   Genes: pcay:FRD00_24375 or pdt:Prede_1739

8. Erythrose-4-Phosphate Epimerase (rxn28146_c), EC 5.1.3.1
   D-Ribulose5-phosphate <=> D-Xylulose5-phosphate  (cytosol)
   Genes: poc:NCTC13071_01928

9. Deoxyribokinase (rxn01987_c), EC 2.7.1.15
   ADP + H+ + deoxyribose-5-phosphate <=> Thyminose + ATP  (cytosol)
   Genes: mbj:KQ51_01759

10. 6-Phosphogluconolactonase (rxn19018_c), EC 3.1.1.31
   6-phospho-D-glucono-1-5-lactone + H2O <=> 6-Phospho-D-gluconate + H+  (cytosol)
   Genes: scc:Spico_0154 or bun:Bun01g_36050

11. Phosphoglucomutase (rxn34262_c), EC 5.4.2.2, 5.4.2.7
   Ribose 1-phosphate <=> alpha-D-Ribose 5-phosphate  (cytosol)
   Genes: peo:AS203_07845 or salx:SALLE_v1c03860

12. D-Glucono-1,5-lactone lactonohydrolase (rxn01107_c), EC 3.1.1.17
   Gluconolactone + H2O <=> GLCN + H+  (cytosol)
   Genes: psl:Psta_4204

Genes: pdt:Prede_0414, poc:NCTC13071_00513, pcay:FRD00_24375, pdt:Prede_1739, poc:NCTC13071_01928, pfus:ADJ77_02915, caer:CSV91_07250, mbj:KQ51_01759, pro:HMPREF0669_00023, scc:Spico_0154, bun:Bun01g_36050, peo:AS203_07845, salx:SALLE_v1c03860, psl:Psta_4204